# Propanoate metabolism - Sulfitobacter sp. LC.270.F.C4
KEGG pathway slcz00640
Organism: Sulfitobacter sp. LC.270.F.C4 (Prokaryotes > Bacteria > Alphaproteobacteria > Sulfitobacter)
The steps and any description are KEGG's general ones. This genome's genes are matched to them by orthology.
Only part of this genome's gene assignments is listed here.
Class: Metabolism > Carbohydrate metabolism

## Reactions
  3-Oxopropanoate => Acetyl-CoA. 3-Oxopropanoate + CoA + NAD+ <=> Acetyl-CoA + CO2 + NADH + H+ (R00705, EC 1.2.1.18, 1.2.1.27). Catalysed by malonate-semialdehyde dehydrogenase (acetylating) / methylmalonate-semialdehyde dehydrogenase: R1T45_14885.
  3-Oxopropanoate => Acetyl-CoA. 3-Oxopropanoate + CoA + NADP+ <=> Acetyl-CoA + CO2 + NADPH + H+ (R00706, EC 1.2.1.18). Catalysed by malonate-semialdehyde dehydrogenase (acetylating) / methylmalonate-semialdehyde dehydrogenase: R1T45_14885.
  (R)-Methylmalonyl-CoA <=> Succinyl-CoA (R00833, EC 5.4.99.2). Catalysed by methylmalonyl-CoA mutase: scpA (R1T45_10345).
  Enzyme N6-(dihydrolipoyl)lysine => Enzyme N6-(lipoyl)lysine. Enzyme N6-(dihydrolipoyl)lysine + NAD+ <=> Enzyme N6-(lipoyl)lysine + NADH + H+ (R07618, EC 1.8.1.4). Catalysed by dihydrolipoyl dehydrogenase: lpdA (R1T45_14930), lpdA (R1T45_18160).
  Propenoyl-CoA => Propanoyl-CoA. Propanoyl-CoA + NADP+ <=> Propenoyl-CoA + NADPH + H+ (R00919, EC 1.3.1.-). Catalysed by acrylyl-CoA reductase (NADPH): acuI (R1T45_13830).
  Acetyl-CoA => Malonyl-CoA. ATP + Acetyl-CoA + HCO3- <=> ADP + Orthophosphate + Malonyl-CoA (R00742, EC 6.4.1.2). Catalysed by acetyl-CoA carboxylase, biotin carboxylase subunit: accC (R1T45_15300); acetyl-CoA carboxylase carboxyl transferase subunit beta: accD (R1T45_04725).
  (S)-Methylmalonate semialdehyde => Propanoyl-CoA. (S)-Methylmalonate semialdehyde + CoA + NAD+ <=> Propanoyl-CoA + CO2 + NADH + H+ (R00935, EC 1.2.1.27). Catalysed by malonate-semialdehyde dehydrogenase (acetylating) / methylmalonate-semialdehyde dehydrogenase: R1T45_14885.
  Succinate <=> Succinyl-CoA. ATP + Succinate + CoA <=> ADP + Orthophosphate + Succinyl-CoA (R00405, EC 6.2.1.5). Catalysed by succinyl-CoA synthetase alpha subunit: sucD (R1T45_18125); succinyl-CoA synthetase beta subunit: sucC (R1T45_18110).
